Arginine and proline metabolism in an organism or community that the file does not name
Subsystem of bin6.mdl (vicru93/Community-scale-metabolic-modelling-in-AD), a genome-scale metabolic model of an organism or community that the file does not name. It holds 15 reactions and 21 genes.
The model file names no subsystems; reactions are grouped by the subsystem or pathway that their identifiers have in BiGG, VMH, KEGG or MetaCyc, so a group may be only a fragment of its pathway.

1. N2-Acetyl-L-ornithine:2-oxoglutarate aminotransferase (rxn01637_c0), EC 2.6.1.11
   2-Oxoglutarate + N-Acetylornithine <=> L-Glutamate + 2-Acetamido-5-oxopentanoate  (cytosol)
   Genes: bin6.fa_assembly.RAST.CDS.1587_mRNA and bin6.fa_assembly.RAST.CDS.1587

2. ATP:L-glutamate 5-phosphotransferase (rxn00179_c0), EC 2.7.2.11
   ATP + L-Glutamate => ADP + L-Glutamyl 5-phosphate  (cytosol)
   Genes: bin6.fa_assembly.RAST.CDS.1656

3. L-glutamate-5-semialdehyde:NADP+ 5-oxidoreductase (phosphorylating) (rxn02373_c0), EC 1.2.1.41
   NADPH + H+ + L-Glutamyl 5-phosphate => NADP + Phosphate + L-Glutamate5-semialdehyde  (cytosol)
   Genes: bin6.fa_assembly.RAST.CDS.1655_mRNA and bin6.fa_assembly.RAST.CDS.1655

4. L-glutamate 5-semialdehyde dehydratase (spontaneous) (rxn02374_c0)
   L-Glutamate5-semialdehyde => H2O + H+ + 1-Pyrroline-5-carboxylate  (cytosol)

5. L-Proline:NADP+ 5-oxidoreductase (rxn00931_c0), EC 1.5.1.2
   NADP + L-Proline <=> NADPH + 2 H+ + 1-Pyrroline-5-carboxylate  (cytosol)
   Genes: bin6.fa_assembly.RAST.CDS.1449_mRNA and bin6.fa_assembly.RAST.CDS.1449

6. L-Proline:NAD+ 5-oxidoreductase (rxn00929_c0), EC 1.5.1.2
   NAD + L-Proline <=> NADH + 2 H+ + 1-Pyrroline-5-carboxylate  (cytosol)
   Genes: bin6.fa_assembly.RAST.CDS.1449_mRNA and bin6.fa_assembly.RAST.CDS.1449

7. Acetyl-CoA:L-glutamate N-acetyltransferase (rxn00192_c0), EC 2.3.1.1
   Acetyl-CoA + L-Glutamate => CoA + H+ + N-Acetyl-L-glutamate  (cytosol)
   Genes: bin6.fa_assembly.RAST.CDS.2296 or (bin6.fa_assembly.RAST.CDS.1828_mRNA and bin6.fa_assembly.RAST.CDS.1828)

8. N2-Acetyl-L-ornithine:L-glutamate N-acetyltransferase (rxn01636_c0), EC 2.3.1.35
   L-Glutamate + N-Acetylornithine <=> Ornithine + N-Acetyl-L-glutamate  (cytosol)
   Genes: bin6.fa_assembly.RAST.CDS.2296

9. L-ornithine carboxy-lyase (putrescine-forming) (rxn00470_c0), EC 4.1.1.17
   Ornithine + H+ => CO2 + Putrescine  (cytosol)
   Genes: bin6.fa_assembly.RAST.CDS.2145

10. Carbamoyl-phosphate:L-ornithine carbamoyltransferase (rxn01019_c0), EC 2.1.3.3
   Ornithine + Carbamoylphosphate => Phosphate + H+ + Citrulline  (cytosol)
   Genes: bin6.fa_assembly.RAST.CDS.1586_mRNA and bin6.fa_assembly.RAST.CDS.1586

11. ATP:N-acetyl-L-glutamate 5-phosphotransferase (rxn01917_c0), EC 2.7.2.8
   ATP + N-Acetyl-L-glutamate <=> ADP + n-acetylglutamyl-phosphate  (cytosol)
   Genes: bin6.fa_assembly.RAST.CDS.1588_mRNA and bin6.fa_assembly.RAST.CDS.1588

12. N-acetyl-L-glutamate-5-semialdehyde:NADP+ 5-oxidoreductase (phosphrylating) (rxn02465_c0), EC 1.2.1.38
   NADPH + H+ + n-acetylglutamyl-phosphate => NADP + Phosphate + 2-Acetamido-5-oxopentanoate  (cytosol)
   Genes: bin6.fa_assembly.RAST.CDS.2295 and bin6.fa_assembly.RAST.CDS.2295_mRNA

13. L-arginine carboxy-lyase (agmatine-forming) (rxn00405_c0), EC 4.1.1.19
   L-Arginine + H+ => CO2 + Agmatine  (cytosol)
   Genes: bin6.fa_assembly.RAST.CDS.1344 and bin6.fa_assembly.RAST.CDS.2145 and bin6.fa_assembly.RAST.CDS.1344_mRNA

14. rxn05129 (rxn05129_c0)
   Phosphocreatine => Phosphate + Creatinine  (cytosol)

15. Creatinine iminohydrolase (rxn02090_c0), EC 3.5.4.21, 3.5.4.1
   H2O + H+ + Creatinine <=> NH3 + N-Methylhydantoin  (cytosol)
   Genes: bin6.fa_assembly.RAST.CDS.1545_mRNA and bin6.fa_assembly.RAST.CDS.1545